AGORA2 Escherichia coli P0304816 4: Urea cycle
Organism: Escherichia coli P0304816 4
7 reactions and 10 genes.

reaction | equation | compartment | EC | gene rule | PMID
ACGS: N-acetylglutamate synthase | Acetyl-CoA + L-glutamate -> N-acetyl-L-glutamate(2-) + Coenzyme A + proton | cytosol | 2.3.1.1 | 1116180.3.3295_1.peg | -
ACODAr: Acetylornithine deacetylase, reversible | N(2)-acetyl-L-ornithine + Water <-> Acetate + Ornithine | cytosol | 3.5.1.14, 3.5.1.16 | 1116180.3.1807.peg or 1116180.3.2337_10.peg or 1116180.3.3121_14.peg or 1116180.3.3835_8.peg | -
OCBT: ornithine carbamoyltransferase | Carbamoyl phosphate + Ornithine <-> L-citrulline + proton + hydrogenphosphate | cytosol | 2.1.3.3 | 1116180.3.4904_21.peg | -
ORNDC: Ornithine Decarboxylase | proton + Ornithine -> Carbon dioxide + Putrescine | cytosol | 4.1.1.17 | ECP03048164_RS17890 or ECP03048164_RS05385 | -
SPMS: Spermidine Synthase | S-Adenosylmethioninamine + Putrescine -> 5-Methylthioadenosine + proton + Spermidine | cytosol | 2.5.1.16 | ECP03048164_RS02445 | -
AGPR: N-acetyl-g-glutamyl-phosphate reductase | 2-acetamido-5-oxopentanoate + Nicotinamide adenine dinucleotide phosphate + hydrogenphosphate <-> N-acetyl-L-gamma-glutamyl phosphate(3-) + proton + Nicotinamide adenine dinucleotide phosphate - reduced | cytosol | 1.2.1.38 | 1116180.3.4546.peg | -
G5SADs: L-Glutamate 5-Semialdehyde Dehydratase (Spontaneous) | L-Glutamate 5-semialdehyde -> 1-Pyrroline-5-carboxylate + Water + proton | cytosol | - | - | -